# Cardiolipin Biosynthesis CL(10:0/10:0/i-16:0/a-17:0) (SMP0597617)

Organism: Rattus norvegicus
Category: Metabolite Pathway / Metabolic
Propagated by homology from SMP0175784

## Description
Cardiolipin (CL) is an important component of the inner mitochondrial membrane where it constitutes about 20% of the total lipid composition. It is essential for the optimal function of numerous enzymes that are involved in mitochondrial energy metabolism (Wikipedia). Cardiolipin biosynthesis occurs mainly in the mitochondria, but there also exists an alternative synthesis route for CDP-diacylglycerol that takes place in the endoplasmic reticulum. This second route may supplement this pathway. All membrane-localized enzymes are coloured dark green in the image. First, dihydroxyacetone phosphate (or glycerone phosphate) from glycolysis is used by the cytosolic enzyme glycerol-3-phosphate dehydrogenase [NAD(+)] to synthesize sn-glycerol 3-phosphate. Second, the mitochondrial outer membrane enzyme glycerol-3-phosphate acyltransferase esterifies an acyl-group to the sn-1 position of sn-glycerol 3-phosphate to form 1-acyl-sn-glycerol 3-phosphate (lysophosphatidic acid or LPA). Third, the enzyme 1-acyl-sn-glycerol-3-phosphate acyltransferase converts LPA into phosphatidic acid (PA or 1,2-diacyl-sn-glycerol 3-phosphate) by esterifying an acyl-group to the sn-2 position of the glycerol backbone. PA is then transferred to the inner mitochondrial membrane to continue cardiolipin synthesis. Fourth, magnesium-dependent phosphatidate cytidylyltransferase catalyzes the conversion of PA into CDP-diacylglycerol. Fifth, CDP-diacylglycerol--glycerol-3-phosphate 3-phosphatidyltransferase synthesizes phosphatidylglycerophosphate (PGP). Sixth, phosphatidylglycerophosphatase and protein-tyrosine phosphatase dephosphorylates PGP to form phosphatidylglycerol (PG). Last, cardiolipin synthase catalyzes the synthesis of cardiolipin by transferring a phosphatidyl group from a second CDP-diacylglycerol to PG. It requires a divalent metal cation cofactor.

## References
PMID 15057822, PMID 22673903, PMID 15489334, PMID 15632090